One subsystem of iPfal19 (maureencarey/paradigm), a genome-scale metabolic model of Plasmodium falciparum 3D7: 3 reactions and 1 gene.
The model file names no subsystems; reactions are grouped by the subsystem or pathway that their identifiers have in BiGG, VMH, KEGG or MetaCyc, so a group may be only a fragment of its pathway.

1. acetyl-CoA C-acetyltransferase, EC 2.3.1.9
   2 Acetyl_CoA <=> Acetoacetyl_CoA + Coenzyme_A  (c)
   Genes: PF3D7_1450900

2. acetyl-CoA C-acyltransferase, EC 2.3.1.9
   Acetoacetyl_CoA + Coenzyme_A => 2 Acetyl_CoA  (c)
   Genes: PF3D7_1450900

3. acetyl-CoA C-acyltransferase
   3 Oxooctadecanoyl CoA + Coenzyme_A => Acetyl_CoA + Palmitoyl CoA n C160CoA  (c)
   Genes: PF3D7_1450900

Subsystem: Membrane Lipid Metabolism